Biotin metabolism in Yarrowia lipolytica
Subsystem of v4.1.2 (JBiaggi/GECKO), a genome-scale metabolic model of Yarrowia lipolytica. It holds 25 reactions and 12 genes.

1. acetyl-CoA carboxylase, reaction, EC 6.3.4.14
   5.19298e-05 prot_Q6C416 + 0.000193762 prot_Q6CC91 + acetyl-CoA + ATP + bicarbonate → ADP + H+ + malonyl-CoA + phosphate  (cytoplasm)
   Genes: YALI0E30591g and YALI0C11407g
   Note: Reaction included due to orthology and bidirectional BLAST with S. cerevisiae gene, added by getModelFromHomology

2. B-ketoacyl-ACP synthase (acetoacetyl-ACP), EC 2.3.1.41
   258.186 prot_Q6BZV1 [cytoplasm] + 71.1643 prot_Q6C926 [cytoplasm] + acetyl-ACP [mitochondrion] + carboxyacetyl-ACP [mitochondrion] + H+ [mitochondrion] → CO2 [mitochondrion] + ACP1 [mitochondrion] + acetoacetyl-ACP [mitochondrion]
   Genes: YALI0F30679g and YALI0D14850g
   Evidence: PMID 8412701
   Note: Reaction included due to orthology and bidirectional BLAST with S. cerevisiae gene, added by getModelFromHomology, manual curated grRules

3. 3-oxoacyl-ACP reductase (3-hydroxybutanoyl-ACP), EC 1.1.1.100
   0.0682009 prot_Q6CBC8 [cytoplasm] + H+ [mitochondrion] + NADPH [mitochondrion] + acetoacetyl-ACP [mitochondrion] → NADP(+) [mitochondrion] + 3-hydroxybutanoyl-ACP [mitochondrion]
   Genes: YALI0C19965g
   Evidence: PMID 9388293
   Note: Reaction included due to orthology with S. cerevisiae gene, added by getModelFromHomology

4. 3-oxoacyl-ACP reductase (3-hydroxybutanoyl-ACP), EC 1.1.1.100
   0.0621702 prot_Q6CA49 [cytoplasm] + H+ [mitochondrion] + NADPH [mitochondrion] + acetoacetyl-ACP [mitochondrion] → NADP(+) [mitochondrion] + 3-hydroxybutanoyl-ACP [mitochondrion]
   Genes: YALI0D05929g
   Evidence: PMID 9388293
   Note: Reaction included due to orthology with S. cerevisiae gene, added by getModelFromHomology

5. 3-oxoacyl-ACP reductase (3-hydroxybutanoyl-ACP), EC 1.1.1.100
   0.0639551 prot_Q6BZY3 [cytoplasm] + H+ [mitochondrion] + NADPH [mitochondrion] + acetoacetyl-ACP [mitochondrion] → NADP(+) [mitochondrion] + 3-hydroxybutanoyl-ACP [mitochondrion]
   Genes: YALI0F29975g
   Evidence: PMID 9388293
   Note: Reaction included due to orthology with S. cerevisiae gene, added by getModelFromHomology

6. B-ketoacyl-ACP synthase (acetoacetyl-ACP), EC 2.3.1.41
   258.186 prot_Q6BZV1 [cytoplasm] + 85.2778 prot_Q6C7X2 [cytoplasm] + acetyl-ACP [mitochondrion] + carboxyacetyl-ACP [mitochondrion] + H+ [mitochondrion] → CO2 [mitochondrion] + ACP1 [mitochondrion] + acetoacetyl-ACP [mitochondrion]
   Genes: YALI0F30679g and YALI0D24629g
   Evidence: PMID 8412701
   Note: Reaction included due to orthology and bidirectional BLAST with S. cerevisiae gene, added by getModelFromHomology, manual curated grRules

7. B-ketoacyl-ACP synthase (3-oxo-hexanoyl-ACP), EC 2.3.1.41
   258.186 prot_Q6BZV1 [cytoplasm] + 71.1643 prot_Q6C926 [cytoplasm] + carboxyacetyl-ACP [mitochondrion] + H+ [mitochondrion] + butanoyl-ACP [mitochondrion] → CO2 [mitochondrion] + ACP1 [mitochondrion] + 3-oxo-hexanoyl-ACP [mitochondrion]
   Genes: YALI0F30679g and YALI0D14850g
   Evidence: PMID 8412701
   Note: Reaction included due to orthology and bidirectional BLAST with S. cerevisiae gene, added by getModelFromHomology, manual curated grRules

8. 3-oxoacyl-ACP reductase (3-hydroxyhexanoyl-ACP), EC 1.1.1.100
   0.0682009 prot_Q6CBC8 [cytoplasm] + H+ [mitochondrion] + NADPH [mitochondrion] + 3-oxo-hexanoyl-ACP [mitochondrion] → NADP(+) [mitochondrion] + 3-hydroxyhexanoyl-ACP [mitochondrion]
   Genes: YALI0C19965g
   Evidence: PMID 9388293
   Note: Reaction included due to orthology with S. cerevisiae gene, added by getModelFromHomology

9. 3-oxoacyl-ACP reductase (3-hydroxyhexanoyl-ACP), EC 1.1.1.100
   0.0621702 prot_Q6CA49 [cytoplasm] + H+ [mitochondrion] + NADPH [mitochondrion] + 3-oxo-hexanoyl-ACP [mitochondrion] → NADP(+) [mitochondrion] + 3-hydroxyhexanoyl-ACP [mitochondrion]
   Genes: YALI0D05929g
   Evidence: PMID 9388293
   Note: Reaction included due to orthology with S. cerevisiae gene, added by getModelFromHomology

10. 3-oxoacyl-ACP reductase (3-hydroxyhexanoyl-ACP), EC 1.1.1.100
   0.0639551 prot_Q6BZY3 [cytoplasm] + H+ [mitochondrion] + NADPH [mitochondrion] + 3-oxo-hexanoyl-ACP [mitochondrion] → NADP(+) [mitochondrion] + 3-hydroxyhexanoyl-ACP [mitochondrion]
   Genes: YALI0F29975g
   Evidence: PMID 9388293
   Note: Reaction included due to orthology with S. cerevisiae gene, added by getModelFromHomology

11. B-ketoacyl-ACP synthase (3-oxo-hexanoyl-ACP), EC 2.3.1.41
   258.186 prot_Q6BZV1 [cytoplasm] + 85.2778 prot_Q6C7X2 [cytoplasm] + carboxyacetyl-ACP [mitochondrion] + H+ [mitochondrion] + butanoyl-ACP [mitochondrion] → CO2 [mitochondrion] + ACP1 [mitochondrion] + 3-oxo-hexanoyl-ACP [mitochondrion]
   Genes: YALI0F30679g and YALI0D24629g
   Evidence: PMID 8412701
   Note: Reaction included due to orthology and bidirectional BLAST with S. cerevisiae gene, added by getModelFromHomology, manual curated grRules

12. B-ketoacyl-ACP synthase (3-oxo-octanoyl-ACP), EC 2.3.1.41
   258.186 prot_Q6BZV1 [cytoplasm] + 71.1643 prot_Q6C926 [cytoplasm] + carboxyacetyl-ACP [mitochondrion] + H+ [mitochondrion] + hexanoyl-ACP [mitochondrion] → CO2 [mitochondrion] + ACP1 [mitochondrion] + 3-oxo-octanoyl-ACP [mitochondrion]
   Genes: YALI0F30679g and YALI0D14850g
   Evidence: PMID 8412701
   Note: Reaction included due to orthology and bidirectional BLAST with S. cerevisiae gene, added by getModelFromHomology, manual curated grRules

13. 3-oxoacyl-ACP reductase (3-hydroxyoctanoyl-ACP), EC 1.1.1.100
   0.0682009 prot_Q6CBC8 [cytoplasm] + H+ [mitochondrion] + NADPH [mitochondrion] + 3-oxo-octanoyl-ACP [mitochondrion] → NADP(+) [mitochondrion] + 3-hydroxyoctanoyl-ACP [mitochondrion]
   Genes: YALI0C19965g
   Evidence: PMID 9388293
   Note: Reaction included due to orthology with S. cerevisiae gene, added by getModelFromHomology

14. 3-oxoacyl-ACP reductase (3-hydroxyoctanoyl-ACP), EC 1.1.1.100
   0.0621702 prot_Q6CA49 [cytoplasm] + H+ [mitochondrion] + NADPH [mitochondrion] + 3-oxo-octanoyl-ACP [mitochondrion] → NADP(+) [mitochondrion] + 3-hydroxyoctanoyl-ACP [mitochondrion]
   Genes: YALI0D05929g
   Evidence: PMID 9388293
   Note: Reaction included due to orthology with S. cerevisiae gene, added by getModelFromHomology

15. 3-oxoacyl-ACP reductase (3-hydroxyoctanoyl-ACP), EC 1.1.1.100
   0.0639551 prot_Q6BZY3 [cytoplasm] + H+ [mitochondrion] + NADPH [mitochondrion] + 3-oxo-octanoyl-ACP [mitochondrion] → NADP(+) [mitochondrion] + 3-hydroxyoctanoyl-ACP [mitochondrion]
   Genes: YALI0F29975g
   Evidence: PMID 9388293
   Note: Reaction included due to orthology with S. cerevisiae gene, added by getModelFromHomology

16. B-ketoacyl-ACP synthase (3-oxo-octanoyl-ACP), EC 2.3.1.41
   258.186 prot_Q6BZV1 [cytoplasm] + 85.2778 prot_Q6C7X2 [cytoplasm] + carboxyacetyl-ACP [mitochondrion] + H+ [mitochondrion] + hexanoyl-ACP [mitochondrion] → CO2 [mitochondrion] + ACP1 [mitochondrion] + 3-oxo-octanoyl-ACP [mitochondrion]
   Genes: YALI0F30679g and YALI0D24629g
   Evidence: PMID 8412701
   Note: Reaction included due to orthology and bidirectional BLAST with S. cerevisiae gene, added by getModelFromHomology, manual curated grRules

17. adenosylmethionine-8-amino-7-oxononanoate transaminase, EC 2.6.1.62
   8-amino-7-oxononanoate + 2.31179 prot_Q6CHH7 + S-adenosyl-L-methionine → S-adenosyl-4-methylthio-2-oxobutanoate + 7,8-diaminononanoate  (cytoplasm)
   Genes: YALI0A08734g
   Note: Reaction curated in iYali4.0

18. adenosylmethionine-8-amino-7-oxononanoate transaminase (reversible), EC 2.6.1.62
   S-adenosyl-4-methylthio-2-oxobutanoate + 2.40788 prot_Q6CHH7 + 7,8-diaminononanoate → 8-amino-7-oxononanoate + S-adenosyl-L-methionine  (cytoplasm)
   Genes: YALI0A08734g
   Note: Reaction curated in iYali4.0

19. adenosylmethionine-8-amino-7-oxononanoate transaminase, EC 2.6.1.62
   8-amino-7-oxononanoate + 1.29943 prot_Q6CCX7 + S-adenosyl-L-methionine → S-adenosyl-4-methylthio-2-oxobutanoate + 7,8-diaminononanoate  (cytoplasm)
   Genes: YALI0C05709g
   Note: Reaction curated in iYali4.0

20. adenosylmethionine-8-amino-7-oxononanoate transaminase (reversible), EC 2.6.1.62
   S-adenosyl-4-methylthio-2-oxobutanoate + 1.0274 prot_Q6CCX7 + 7,8-diaminononanoate → 8-amino-7-oxononanoate + S-adenosyl-L-methionine  (cytoplasm)
   Genes: YALI0C05709g
   Note: Reaction curated in iYali4.0

21. dethiobiotin synthase, EC 6.3.3.3
   7,8-diaminononanoate + ATP + CO2 → ADP + dethiobiotin + 3 H+ + phosphate  (cytoplasm)
   Genes: YALIUNK1
   Note: Reaction curated in iYali4.0

22. biotin synthase, EC 2.8.1.6
   0.846603 prot_Q6C903 + dethiobiotin + polysulphur → biotin + 2 H+  (cytoplasm)
   Genes: YALI0D15400g
   Note: Reaction included due to orthology and bidirectional BLAST with S. cerevisiae gene, added by getModelFromHomology

23. biotin synthase (reversible), EC 2.8.1.6
   20.969 prot_Q6C903 + biotin + 2 H+ → dethiobiotin + polysulphur  (cytoplasm)
   Genes: YALI0D15400g
   Note: Reaction included due to orthology and bidirectional BLAST with S. cerevisiae gene, added by getModelFromHomology

24. dethiobiotin synthase (reversible), EC 6.3.3.3
   ADP + dethiobiotin + 3 H+ + phosphate → 7,8-diaminononanoate + ATP + CO2  (cytoplasm)
   Genes: YALIUNK1
   Note: Reaction curated in iYali4.0

25. biotin-[acetyl-CoA-carboxylase] ligase, EC 6.3.4.-, 6.3.4.10, 6.3.4.11, 6.3.4.15, 6.3.4.9
   4.15438e-05 prot_Q6C416 + ATP + biotin + H+ → biotinyl-5'-AMP + diphosphate  (cytoplasm)
   Genes: YALI0E30591g
   Evidence: PMID 9688262
   Note: Reaction included due to orthology and bidirectional BLAST with S. cerevisiae gene, added by getModelFromHomology

Genes: YALI0E30591g, YALI0C11407g, YALI0A08734g, YALI0C05709g, YALI0D15400g, YALIUNK1, YALI0F30679g, YALI0D14850g, YALI0D24629g, YALI0C19965g, YALI0D05929g, YALI0F29975g